Helicobacter_pylori_oki673_SEED_model (emmamglass/reconstructor): Fructose and mannose metabolism
Organism: Helicobacter pylori oki673
5 reactions and 5 genes.
The model file names no subsystems; reactions are grouped by the subsystem or pathway that their identifiers have in BiGG, VMH, KEGG or MetaCyc, so a group may be only a fragment of its pathway.

reaction | equation | compartment | EC | gene rule | PMID
D-Fructose 1-phosphate D-glyceraldehyde-3-phosphate-lyase | D-fructose-1-phosphate <=> Glycerone-phosphate + D-Glyceraldehyde | cytosol_0 | 4.1.2.13 | fig|1382925.3.peg.198 | -
GDP-L-fucose:NADP+ 4-oxidoreductase (3,5-epimerizing) | NADP + GDP-L-fucose <=> NADPH + H+ + GDP-4-dehydro-D-rhamnose | cytosol_0 | 1.1.1.271 | fig|1382925.3.peg.1583 | -
D-Mannose 6-phosphate 1,6-phosphomutase | D-mannose-6-phosphate <=> D-Mannose1-phosphate | cytosol_0 | 5.4.2.8 | fig|1382925.3.peg.1298 | -
GTP:alpha-D-mannose-1-phosphate guanylyltransferase | GTP + D-Mannose1-phosphate <=> PPi + GDP-mannose | cytosol_0 | 2.7.7.13 | fig|1382925.3.peg.1585 or fig|1382925.3.peg.1585 | -
GDP mannose 4 6 hydro lyase GDP 4 dehydro 6 deoxy D mannose forming | GDP-mannose => H2O + GDP-4-dehydro-D-rhamnose | cytosol_0 | 4.2.1.47 | fig|1382925.3.peg.1584 | -